Cofactor and Prosthetic Group Biosynthesis in Cohnella laeviribosi DSM 21336
Subsystem of EMBL GEMs Cohnella laeviribosi DSM 21336, a genome-scale metabolic model of Cohnella laeviribosi DSM 21336. It holds 101 reactions and 96 genes.
The model file names no subsystems; reactions are grouped by the subsystem or pathway that their identifiers have in BiGG, VMH, KEGG or MetaCyc, so a group may be only a fragment of its pathway.

reaction | equation | compartment | EC | gene rule | PMID
4HTHRK: 4-Hydroxy-L-threonine kinase | 4-Hydroxy-L-threonine + ATP → ADP + H+ + O-Phospho-4-hydroxy-L-threonine | cytosol | 2.7.1 | - | -
OHPBAT: O-Phospho-4-hydroxy-L-threonine:2-oxoglutarate aminotransferase | L-Glutamate + 2-Oxo-3-hydroxy-4-phosphobutanoate ⇌ 2-Oxoglutarate + O-Phospho-4-hydroxy-L-threonine | cytosol | 2.6.1.52 | WP_019005008.1 | -
ACPS1: Acyl-carrier protein synthase | Apoprotein + CoA → Acyl carrier protein + H+ + Adenosine 3',5'-bisphosphate | cytosol | 2.7.8.7 | WP_019005651.1 or WP_083932100.1 | -
ADCS: 4-amino-4-deoxychorismate synthase | Chorismate + L-Glutamine → 4-amino-4-deoxychorismate + L-Glutamate | cytosol | 2.6.1.85 | WP_019006038.1 and WP_019006039.1 | -
ADCL: 4-aminobenzoate synthase | 4-amino-4-deoxychorismate → 4-Aminobenzoate + H+ + Pyruvate | cytosol | 4.1.3.38 | WP_019006037.1 or WP_019007587.1 | -
DHPS2: Dihydropteroate synthase | 4-Aminobenzoate + 6-hydroxymethyl-dihydropterin pyrophosphate → Dihydropteroate + Diphosphate | cytosol | 2.5.1.15 | WP_019006036.1 | -
DHFS: Dihydrofolate synthase | ATP + Dihydropteroate + L-Glutamate → ADP + 7,8-Dihydrofolate + H+ + Phosphate | cytosol | 6.3.2.17 | WP_019004374.1 | -
DHFR: Dihydrofolate reductase | 7,8-Dihydrofolate + H+ + NADPH ⇌ NADP+ + 5,6,7,8-Tetrahydrofolate | cytosol | 1.5.1.3 | WP_019006768.1 | -
DXPS: 1-deoxy-D-xylulose 5-phosphate synthase | Glyceraldehyde 3-phosphate + H+ + Pyruvate → CO2 + 1-deoxy-D-xylulose 5-phosphate | cytosol | 2.2.1.7 | WP_026298389.1 | -
DXPRIi: 1-deoxy-D-xylulose reductoisomerase | 1-deoxy-D-xylulose 5-phosphate + H+ + NADPH → 2-C-methyl-D-erythritol 4-phosphate + NADP+ | cytosol | 1.1.1.267 | WP_026298020.1 | -
MEPCT: 2-C-methyl-D-erythritol 4-phosphate cytidylyltransferase | 2-C-methyl-D-erythritol 4-phosphate + CTP + H+ → 4-(cytidine 5'-diphospho)-2-C-methyl-D-erythritol + Diphosphate | cytosol | 2.7.7.60 | WP_019006447.1 | -
CDPMEK: 4-(cytidine 5'-diphospho)-2-C-methyl-D-erythritol kinase | 4-(cytidine 5'-diphospho)-2-C-methyl-D-erythritol + ATP → 2-phospho-4-(cytidine 5'-diphospho)-2-C-methyl-D-erythritol + ADP + H+ | cytosol | 2.7.1.148 | WP_019006076.1 | -
MECDPS: 2-C-methyl-D-erythritol 2,4-cyclodiphosphate synthase | 2-phospho-4-(cytidine 5'-diphospho)-2-C-methyl-D-erythritol → 2-C-methyl-D-erythritol 2,4-cyclodiphosphate + CMP | cytosol | 4.6.1.12 | WP_019006446.1 | -
MECDPDH2: 2C-methyl-D-erythritol 2,4 cyclodiphosphate dehydratase | 2-C-methyl-D-erythritol 2,4-cyclodiphosphate + NADH → 1-hydroxy-2-methyl-2-(E)-butenyl 4-diphosphate + H2O + NAD+ | cytosol | - | WP_019004355.1 | -
DMPPS: 1-hydroxy-2-methyl-2-(E)-butenyl 4-diphosphate reductase (dmpp) | H+ + 1-hydroxy-2-methyl-2-(E)-butenyl 4-diphosphate + NADH → Dimethylallyl diphosphate + H2O + NAD+ | cytosol | 1.17.1.2 | WP_019005498.1 or WP_026298142.1 | -
DMATT: Dimethylallyltranstransferase | Dimethylallyl diphosphate + Isopentenyl diphosphate → Geranyl diphosphate + Diphosphate | cytosol | 2.5.1.1 | WP_033396416.1 | -
GRTT: Geranyltranstransferase | Geranyl diphosphate + Isopentenyl diphosphate → Farnesyl diphosphate + Diphosphate | cytosol | 2.5.1.10 | WP_033396416.1 | -
HEMEOS: Heme O synthase | Farnesyl diphosphate + H2O + Protoheme → Heme O + Diphosphate | cytosol | 2.5.1.- | WP_019005578.1 or WP_019006324.1 | -
OCTDPS: Octaprenyl pyrophosphate synthase | Farnesyl diphosphate + 5 Isopentenyl diphosphate → All-trans-Octaprenyl diphosphate + 5 Diphosphate | cytosol | 2.5.1.90 | - | -
DHNAOT4: 1,4-dihydroxy-2-naphthoate octaprenyltransferase | 1,4-Dihydroxy-2-naphthoate + H+ + All-trans-Octaprenyl diphosphate → 2-Demethylmenaquinol 8 + CO2 + Diphosphate | cytosol | 2.5.1.74 | WP_019005472.1 and WP_019005473.1 | -
IPDDI: Isopentenyl-diphosphate D-isomerase | Isopentenyl diphosphate ⇌ Dimethylallyl diphosphate | cytosol | 5.3.3.2 | WP_019004792.1 or WP_019005725.1 | -
IPDPS: 1-hydroxy-2-methyl-2-(E)-butenyl 4-diphosphate reductase (ipdp) | H+ + 1-hydroxy-2-methyl-2-(E)-butenyl 4-diphosphate + NADH → H2O + Isopentenyl diphosphate + NAD+ | cytosol | 1.17.1.2 | WP_019005498.1 or WP_026298142.1 | -
THZPSN: Thiazole phosphate synthesis | ATP + L-Cysteine + 1-deoxy-D-xylulose 5-phosphate + L-Tyrosine → 4-Methyl-5-(2-phosphoethyl)-thiazole + L-Alanine + AMP + CO2 + H+ + H2O + Diphosphate + 4-Hydroxy-benzyl alcohol | cytosol | - | WP_019004665.1 or (WP_019004435.1 and WP_019005224.1) | -
TMPPP: Thiamine-phosphate diphosphorylase | 2-Methyl-4-amino-5-hydroxymethylpyrimidine diphosphate + 4-Methyl-5-(2-phosphoethyl)-thiazole + H+ → Diphosphate + Thiamin monophosphate | cytosol | 2.5.1.3 | WP_019004668.1 | -
TMPK: Thiamine-phosphate kinase | ATP + Thiamin monophosphate → ADP + Thiamine diphosphate | cytosol | 2.7.4.16 | - | -
THZPSN3: Thiazole phosphate synthesis | ATP + Dehydroglycine + 1-deoxy-D-xylulose 5-phosphate + H+ + IscS with bound sulfur + NADPH → 4-Methyl-5-(2-phosphoethyl)-thiazole + AMP + CO2 + 2 H2O + IscS sulfur acceptor protein + NADP+ + Diphosphate | cytosol | - | WP_019004667.1 and WP_019004668.1 and WP_019004669.1 and WP_026298407.1 | -
ICYSDS: ISC Cysteine desulfuration | L-Cysteine + IscS sulfur acceptor protein → L-Alanine + IscS with bound sulfur | cytosol | - | WP_026298407.1 | -
I2FE2SR: ISC [2Fe-2S] regeneration | [2Fe-1S] desulfurated iron-sulfur cluster + IscS with bound sulfur + IscU scaffold protein → 4 H+ + IscS sulfur acceptor protein + IscU with bound [2Fe-2S] cluster | cytosol | - | (WP_019005559.1 and WP_026298407.1) or (WP_019006338.1 and WP_026298407.1) | -
I2FE2SS2: ISC [2Fe-2S] Synthesis II | FADH2 + 2 Fe2+ + 2 IscS with bound sulfur + IscU with bound [2Fe-2S] cluster → FAD + 6 H+ + 2 IscS sulfur acceptor protein + IscU with two bound [2Fe-2S] clusters | cytosol | - | WP_019005559.1 and WP_026298407.1 | -
I4FE4SR: ISC [4Fe-4S] Reduction | FADH2 + 2 H+ + IscU with two bound [2Fe-2S] clusters → FAD + IscU with bound [4Fe-4S] cluster | cytosol | - | WP_019006338.1 or (WP_019005559.1 and WP_026298407.1) | -
I4FE4ST: ISC [4Fe-4S] Transfer | 4 H+ + IscU with bound [4Fe-4S] cluster → [4Fe-4S] iron-sulfur cluster + IscU scaffold protein | cytosol | - | (WP_019005554.1 and WP_019006338.1) or (WP_019005559.1 and WP_026298407.1) | -
LIPOS: Lipoate synthase | [4Fe-4S] iron-sulfur cluster + 2 S-Adenosyl-L-methionine + H+ + NAD+ + Octanoate (protein bound) → [2Fe-2S] iron-sulfur cluster + 2 5'-Deoxyadenosine + 2 Fe2+ + Lipoate (protein bound) + 2 L-Methionine + NADH | cytosol | - | WP_019005598.1 | -
BTS5: Biotin synthase | [2Fe-2S] iron-sulfur cluster + S-Adenosyl-L-methionine + Dethiobiotin → [2Fe-1S] desulfurated iron-sulfur cluster + Biotin + 5'-Deoxyadenosine + H+ + L-Methionine | cytosol | - | - | -
BTS3r: Biotin synthase | Dethiobiotin + 2 Sulfur ⇌ Biotin + Hydrogen sulfide | cytosol | 2.8.1.6 | - | -
5DOAN: 5'-deoxyadenosine nuclosidase | 5'-Deoxyadenosine + H2O → 5'-deoxyribose + Adenine | cytosol | - | - | -
FCLT: Ferrochelatase | Fe2+ + Protoporphyrin → 2 H+ + Protoheme | cytosol | 4.99.1.1 | - | -
SHCHF: Sirohydrochlorin ferrochelatase | Fe2+ + Sirohydrochlorin → 3 H+ + Siroheme | cytosol | 4.99.1.4 | WP_019004365.1 or WP_019006086.1 | -
I2FE2ST: ISC [2Fe-2S] Transfer | 4 H+ + IscU with bound [2Fe-2S] cluster → [2Fe-2S] iron-sulfur cluster + IscU scaffold protein | cytosol | - | (WP_019005554.1 and WP_019006338.1) or (WP_019005559.1 and WP_026298407.1) | -
GLUTRS: Glutamyl-tRNA synthetase | ATP + L-Glutamate + TRNA (Glu) → AMP + L-Glutamyl-tRNA(Glu) + Diphosphate | cytosol | 6.1.1.24 | WP_019006445.1 or WP_051088350.1 | -
GLUTRR: Glutamyl-tRNA reductase | L-Glutamyl-tRNA(Glu) + H+ + NADPH → L-Glutamate 1-semialdehyde + NADP+ + TRNA (Glu) | cytosol | 1.2.1.70 | WP_019004363.1 | -
G1SAT: Glutamate-1-semialdehyde aminotransferase | L-Glutamate 1-semialdehyde ⇌ 5-Amino-4-oxopentanoate | cytosol | 5.4.3.8 | WP_019004369.1 or WP_019006533.1 | -
PPBNGS: Porphobilinogen synthase | 2 5-Amino-4-oxopentanoate → H+ + 2 H2O + Porphobilinogen | cytosol | 4.2.1.24 | WP_019004368.1 | -
HMBS: Hydroxymethylbilane synthase | H2O + 4 Porphobilinogen → Hydroxymethylbilane + 4 Ammonium | cytosol | 4.3.1.8 | WP_019004366.1 | -
UPP3S: Uroporphyrinogen-III synthase | Hydroxymethylbilane → H2O + Uroporphyrinogen III | cytosol | 4.2.1.75 | WP_019004367.1 | -
UPP3MT: Uroporphyrinogen methyltransferase | 2 S-Adenosyl-L-methionine + Uroporphyrinogen III → 2 S-Adenosyl-L-homocysteine + Dihydrosirohydrochlorin + H+ | cytosol | 2.1.1.107 | WP_019004367.1 or WP_019006086.1 | -
SHCHD2: Sirohydrochlorin dehydrogenase (NAD) | Dihydrosirohydrochlorin + NAD+ → H+ + NADH + Sirohydrochlorin | cytosol | 1.3.1.76 | WP_019004365.1 or WP_019006086.1 | -
UPPDC1: Uroporphyrinogen decarboxylase (uroporphyrinogen III) | 4 H+ + Uroporphyrinogen III → 4 CO2 + Coproporphyrinogen III | cytosol | 4.1.1.37 | WP_019004136.1 | -
CPPPGO: Coproporphyrinogen oxidase (O2 required) | Coproporphyrinogen III + 2 H+ + O2 → 2 CO2 + 2 H2O + Protoporphyrinogen IX | cytosol | 1.3.3.3 | WP_083931983.1 or WP_083932137.1 | -
PPPGO: Protoporphyrinogen oxidase (aerobic) | 1.5 O2 + Protoporphyrinogen IX → 3 H2O + Protoporphyrin | cytosol | 1.3.3.4 | WP_019004134.1 or WP_019006862.1 | -
AMMQT8_2: S-adenosylmethione:2-demethylmenaquinone methyltransferase | 2-Demethylmenaquinone 8 + S-Adenosyl-L-methionine → S-Adenosyl-L-homocysteine + H+ + Menaquinone 8 | cytosol | - | WP_019004498.1 or WP_019007635.1 | -
ASP1DC: Aspartate 1-decarboxylase | L-Aspartate + H+ → Beta-Alanine + CO2 | cytosol | 4.1.1.15 | WP_019005430.1 | -
PANTS: Pantothenate synthase | Beta-Alanine + ATP + (R)-Pantoate → AMP + H+ + (R)-Pantothenate + Diphosphate | cytosol | 6.3.2.1 | WP_026298186.1 | -
PNTK: Pantothenate kinase | ATP + (R)-Pantothenate → D-4'-Phosphopantothenate + ADP + H+ | cytosol | 2.7.1.33 | WP_019006043.1 | -
ASPO3: L-aspartate oxidase | L-Aspartate + Ubiquinone-8 → H+ + Iminoaspartate + Ubiquinol-8 | cytosol | - | - | -
QULNS: Quinolinate synthase | Dihydroxyacetone phosphate + Iminoaspartate → 2 H2O + Phosphate + Quinolinate | cytosol | 2.5.1.72 | WP_019006046.1 | -
NNDPR: Nicotinate-nucleotide diphosphorylase (carboxylating) | 2 H+ + 5-Phospho-alpha-D-ribose 1-diphosphate + Quinolinate → CO2 + Nicotinate D-ribonucleotide + Diphosphate | cytosol | 2.4.2.19 | WP_019006044.1 | -
DB4PS: 3,4-Dihydroxy-2-butanone-4-phosphate synthase | D-Ribulose 5-phosphate → 3,4-dihydroxy-2-butanone 4-phosphate + Formate + H+ | cytosol | 4.1.99.12 | WP_019006487.1 | -
RBFSa: Riboflavin synthase | 4-(1-D-Ribitylamino)-5-aminouracil + 3,4-dihydroxy-2-butanone 4-phosphate → 6,7-Dimethyl-8-(1-D-ribityl)lumazine + 2 H2O + Phosphate | cytosol | 2.5.1.78 | WP_019006486.1 or (WP_019006486.1 and WP_019006488.1) | -
RBFSb: Riboflavin synthase | 2 6,7-Dimethyl-8-(1-D-ribityl)lumazine → 4-(1-D-Ribitylamino)-5-aminouracil + Riboflavin | cytosol | 2.5.1.9 | WP_019006486.1 or (WP_019006486.1 and WP_019006488.1) | -
RBFK: Riboflavin kinase | ATP + Riboflavin → ADP + FMN + H+ | cytosol | 2.7.1.26 | WP_019003808.1 | -
FMNAT: FMN adenylyltransferase | ATP + FMN + H+ → FAD + Diphosphate | cytosol | 2.7.7.2 | WP_019003808.1 | -
FMNRx: FMN reductase | FMN + H+ + NADH → Reduced FMN + NAD+ | cytosol | 1.5.1.42 | WP_019005073.1 or WP_019006849.1 | -
FMNRx2: FMN reductase | FMN + H+ + NADPH → Reduced FMN + NADP+ | cytosol | 1.5.1.39 | WP_019005073.1 | -
E4PD: Erythrose 4-phosphate dehydrogenase | D-Erythrose 4-phosphate + H2O + NAD+ ⇌ 4-Phospho-D-erythronate + 2 H+ + NADH | cytosol | 1.2.1.72 | - | -
PERD: Erythronate 4-phosphate (4per) dehydrogenase | 4-Phospho-D-erythronate + NAD+ ⇌ H+ + NADH + 2-Oxo-3-hydroxy-4-phosphobutanoate | cytosol | 1.1.1.290 | WP_019006471.1 | -
GTHOr: Glutathione oxidoreductase | Oxidized glutathione + H+ + NADPH ⇌ 2 Reduced glutathione + NADP+ | cytosol | 1.8.1.7 | - | -
FALGTHLs: Formaldehyde glutathione ligase (spontaneous) | Formaldehyde + Reduced glutathione ⇌ Hydroxymethylglutathione | cytosol | 4.4.1.22 | none (spontaneous) | -
FALDH2: Formaldehyde dehydrogenase | Hydroxymethylglutathione + NAD+ ⇌ S-Formylglutathione + H+ + NADH | cytosol | 1.1.1, 1.1.1.284 | - | -
SFGTHi: S-Formylglutathione hydralase | S-Formylglutathione + H2O → Formate + Reduced glutathione + H+ | cytosol | 3.1.2.12 | WP_019004180.1 | -
GTPCI: GTP cyclohydrolase I | GTP + H2O → 2-Amino-4-hydroxy-6-(erythro-1,2,3-trihydroxypropyl)dihydropteridine triphosphate + Formate + H+ | cytosol | 3.5.4.16 | WP_019005618.1 or WP_019005639.1 | -
DNTPPA: Dihydroneopterin triphosphate pyrophosphatase | 2-Amino-4-hydroxy-6-(erythro-1,2,3-trihydroxypropyl)dihydropteridine triphosphate + H2O → Dihydroneopterin monophosphate + H+ + Diphosphate | cytosol | 3.6.1.67 | WP_019005367.1 or WP_019007375.1 or WP_019007698.1 or WP_026298083.1 | -
DNMPPA: Dihydroneopterin monophosphate dephosphorylase | Dihydroneopterin monophosphate + H2O → Dihydroneopterin + Phosphate | cytosol | 3.6.1.- | WP_019005367.1 or WP_019007372.1 or WP_019007375.1 or WP_026298083.1 | -
DHNPA2r: Dihydroneopterin aldolase reversible | Dihydroneopterin ⇌ 6-hydroxymethyl dihydropterin + Glycolaldehyde | cytosol | 4.1.2.25 | WP_019006797.1 | -
HPPK2: 6-hydroxymethyl-dihydropterin pyrophosphokinase | 6-hydroxymethyl dihydropterin + ATP → 6-hydroxymethyl-dihydropterin pyrophosphate + AMP + H+ | cytosol | 2.7.6.3 | WP_019006034.1 | -
GTPCII2: GTP cyclohydrolase II (25drapp) | GTP + 3 H2O → 2,5-Diamino-6-(ribosylamino)-4-(3H)-pyrimidinone 5'-phosphate + Formate + 2 H+ + Diphosphate | cytosol | 3.5.4.25 | - | -
DHPPDA2: Diaminohydroxyphosphoribosylaminopryrimidine deaminase (25drapp) | 2,5-Diamino-6-(ribosylamino)-4-(3H)-pyrimidinone 5'-phosphate + H+ + H2O → 5-Amino-6-(5'-phosphoribosylamino)uracil + Ammonium | cytosol | 3.5.4.26 | WP_019006489.1 | -
APRAUR: 5-amino-6-(5-phosphoribosylamino)uracil reductase | 5-Amino-6-(5'-phosphoribosylamino)uracil + H+ + NADPH → 5-Amino-6-(5'-phosphoribitylamino)uracil + NADP+ | cytosol | 1.1.1.193 | WP_019006489.1 | -
PMDPHT: Pyrimidine phosphatase | 5-Amino-6-(5'-phosphoribitylamino)uracil + H2O → 4-(1-D-Ribitylamino)-5-aminouracil + Phosphate | cytosol | 3.1.3.- | - | -
GTPDPK: GTP diphosphokinase | ATP + GTP → AMP + Guanosine 3'-diphosphate 5'-triphosphate + H+ | cytosol | 2.7.6.5 | WP_019004428.1 or WP_019004469.1 | -
GDPTPDP: Guanosine 3'-diphosphate 5'-triphosphate 3'-diphosphatase | Guanosine 3'-diphosphate 5'-triphosphate + H2O → GTP + Diphosphate | cytosol | 3.1.7.2 | - | -
HMPK1: Hydroxymethylpyrimidine kinase (ATP) | 4-Amino-5-hydroxymethyl-2-methylpyrimidine + ATP → 4-Amino-2-methyl-5-phosphomethylpyrimidine + ADP + H+ | cytosol | 2.7.1.49 | WP_033395854.1 | -
PMPK: Phosphomethylpyrimidine kinase | 4-Amino-2-methyl-5-phosphomethylpyrimidine + ATP → 2-Methyl-4-amino-5-hydroxymethylpyrimidine diphosphate + ADP | cytosol | 2.7.4.7 | WP_033395854.1 | -
2MAHMP: 2-Methyl-4-amino-5-hydroxymethylpyrimidine diphosphatase | 2-Methyl-4-amino-5-hydroxymethylpyrimidine diphosphate + H2O → 4-Amino-2-methyl-5-phosphomethylpyrimidine + H+ + Phosphate | cytosol | - | WP_019005776.1 | -
LIPOCT: Lipoyl(octanoyl) transferase | H+ + Octanoyl-ACP (n-C8:0ACP) → Acyl carrier protein + Octanoate (protein bound) | cytosol | - | WP_019006524.1 | -
MOHMT: 3-methyl-2-oxobutanoate hydroxymethyltransferase | 3-Methyl-2-oxobutanoate + H2O + 5,10-Methylenetetrahydrofolate → 2-Dehydropantoate + 5,6,7,8-Tetrahydrofolate | cytosol | 2.1.2.11 | WP_019005432.1 | -
DPR: 2-dehydropantoate 2-reductase | 2-Dehydropantoate + H+ + NADPH → NADP+ + (R)-Pantoate | cytosol | 1.1.1.169 | WP_019005124.1 or WP_083932041.1 | -
NADDP: NAD diphosphatase | H2O + NAD+ → AMP + 2 H+ + NMN | cytosol | 3.6.1.9 | WP_019005260.1 | -
NMNAT: Nicotinamide-nucleotide adenylyltransferase | ATP + H+ + NMN → NAD+ + Diphosphate | cytosol | 2.7.7.18 | WP_019006989.1 | -
NADK: NAD kinase | ATP + NAD+ → ADP + H+ + NADP+ | cytosol | 2.7.1.23 | WP_019005597.1 | -
NADN: NAD nucleosidase | H2O + NAD+ → ADPribose + H+ + Nicotinamide | cytosol | 3.5.1.- | - | -
NNAM: Nicotinamidase | H2O + Nicotinamide → Nicotinate + Ammonium | cytosol | 3.5.1.19 | - | -
NADS1: NAD synthase (nh3) | ATP + Deamino-NAD+ + Ammonium → AMP + H+ + NAD+ + Diphosphate | cytosol | 6.3.1.5 | WP_019005652.1 or WP_019005808.1 | -
OCTNLL: Octanoate non-lipoylated apo domain ligase | ATP + H+ + Octanoate (n-C8:0) → AMP + Octanoate (protein bound) + Diphosphate | cytosol | - | WP_019004630.1 | -
PPCDC: Phosphopantothenoylcysteine decarboxylase | N-((R)-4-Phosphopantothenoyl)-L-cysteine + H+ → CO2 + Pantetheine 4'-phosphate | cytosol | 4.1.1.36 | WP_019003648.1 | -
PTPATi: Pantetheine-phosphate adenylyltransferase | ATP + H+ + Pantetheine 4'-phosphate → Dephospho-CoA + Diphosphate | cytosol | 2.7.7.3 | WP_019003691.1 | -
DPCOAK: Dephospho-CoA kinase | ATP + Dephospho-CoA → ADP + CoA + H+ | cytosol | 2.7.1.24 | WP_019004249.1 | -
TYRL: Tyrosine lyase | S-Adenosyl-L-methionine + NADPH + L-Tyrosine → P-Cresol + 5'-Deoxyadenosine + Dehydroglycine + H+ + L-Methionine + NADP+ | cytosol | 4.1.99.19 | WP_019004666.1 | -
ALATA_D2: D-alanine transaminase | D-Alanine + Pyridoxal 5'-phosphate → Pyridoxamine 5'-phosphate + Pyruvate | cytosol | - | - | -
HYPOE: Hypothetical enyme | H2O + Pyridoxamine 5'-phosphate → Phosphate + Pyridoxamine | cytosol | 3.1.3.74 | WP_019007760.1 | -
PYDAMK: Pyridoxamine kinase | ATP + Pyridoxamine → ADP + H+ + Pyridoxamine 5'-phosphate | cytosol | 2.7.1.35 | - | -
PYAM5PO: Pyridoxamine 5'-phosphate oxidase | H2O + O2 + Pyridoxamine 5'-phosphate → Hydrogen peroxide + Ammonium + Pyridoxal 5'-phosphate | cytosol | 1.4.3.5 | WP_019007507.1 | -